AGORA2 Acinetobacter calcoaceticus ANC 3680: Sphingolipid metabolism
Organism: Acinetobacter calcoaceticus ANC 3680
3 reactions and 1 gene.

1. Phosphatidate Phosphatase (HMR_0767), EC 3.1.3.4
   ceramide 1-phosphate(2-) + H2O -> N-acylsphingosine + phosphate  (cytosol)
   Genes: WP_005042746.1

2. Phosphatidate Phosphatase (HMR_0775), EC 3.1.3.4
   H2O + sphingosine 1-phosphate(1-) -> phosphate + sphingosine(1+)  (cytosol)
   Genes: WP_005042746.1

3. 3-Sn-Phosphatidate Phosphohydrolase Sphingolipid Metabolism (r0787), EC 3.1.3.4
   H2O + (2S,3R)-2-azaniumyl-3-hydroxyoctadecyl phosphate -> phosphate + sphinganine(1+)  (cytosol)
   Genes: WP_005042746.1